AGORA2 Streptococcus agalactiae BSU96: Xenobiotics metabolism
Organism: Streptococcus agalactiae BSU96
26 reactions and 21 genes.

- Aldophosphamide + proton + Nicotinamide adenine dinucleotide - reduced ⇌ Alcophosphamide + Nicotinamide adenine dinucleotide in the cytosol. alcophosphamide:NAD+ oxidoreductase, encoded by SAG0105_RS114985 or QOR44_RS07990 [WP_001200719.1] or SAG0105_RS114980.
- Water + Nicotinamide adenine dinucleotide + o-Formylbenzoic acid ⇌ 2 proton + Nicotinamide adenine dinucleotide - reduced + Phthalate in the cytosol. 2-carboxybenzaldehyde dehydrogenase, encoded by WP_000542446.1 or SAG0105_RS112390.
- cis-3-Chloro-2-propene-1-ol + Nicotinamide adenine dinucleotide ⇌ cis-3-Chloroallyl aldehyde + proton + Nicotinamide adenine dinucleotide - reduced in the cytosol. cis-3-Chloro-2-propene-1-ol:NAD+ oxidoreductase, encoded by QOR44_RS07990 [WP_001200719.1] or SAG0105_RS114985 or SAG0105_RS114980.
- Cyclopropylmelamine + Water + proton ⇌ N-Cyclopropylammeline + Ammonium in the cytosol. Cyromazine hydrolase, encoded by SAG0105_RS114295.
- N-Cyclopropylammeline + Water + proton ⇌ N-Cyclopropylammelide + Ammonium in the cytosol. N-Cyclopropylammeline Hydrolase, encoded by SAG0105_RS114295.
- N-Cyclopropylammelide + Water + proton ⇌ Cyanuric acid + Cyclopropylamine in the cytosol. N-Cyclopropylammelide Hydrolase, encoded by SAG0105_RS114295.
- Dichloromethane + Water ⇌ 2 Hydrochloric Acid + formaldehyde in the cytosol. Dichloromethane chloride-lyase (chloride-hydrolysing), encoded by WP_000149079.1 or SAG0105_RS112590.
- formaldehyde + Mycothiol + Nicotinamide adenine dinucleotide ⇌ proton + Nicotinamide adenine dinucleotide - reduced + S-Formylmycothiol in the cytosol. formaldehyde:NAD+ oxidoreductase (mycothiol-formylating), encoded by SAG0105_RS112390 or WP_000542446.1.
- 5-Deoxy-5-fluorocytidine + Water + proton ⇌ 5-Deoxy-5-fluorouridine + Ammonium in the cytosol. 5-deoxy-5-fluorocytidine aminohydrolase, encoded by SAG0105_RS117055.
- N-Formimino-L-aspartate ⇌ Water + Imidazolone acetate in the cytosol. N-Formimino-L-aspartate hydroxylase, encoded by SAG0105_RS113860.
- 5-Fluorouracil + proton + 5-Phospho-alpha-D-ribose 1-diphosphate ⇌ 5-Fluorouridine monophosphate + Diphosphate in the cytosol. 5-fluorouridine monophosphate:diphosphate phospho-alpha-D-ribosyl-transferase, encoded by SAG0105_RS115125 or WP_000220675.1.
- epsilon-Caprolactam + Water ⇌ 6-Aminohexanoate in the cytosol. 2-Hydroxy-cyclohexan-1-one amidohydrolase, encoded by SAG0105_RS113860.
- Chloral Hydrate + proton + Nicotinamide adenine dinucleotide - reduced → Trichloroethanol + Water + Nicotinamide adenine dinucleotide in the cytosol. Trichloroethanol:NAD+ Oxidoreductase (EC 1.1.1.1), encoded by SAG0105_RS114985 or QOR44_RS07990 [WP_001200719.1] or SAG0105_RS114980.
- 2-Hydroxy-4-hydroxymethyl-benzaldehyde + Water + Nicotinamide adenine dinucleotide ⇌ 4-Hydroxymethylsalicylate + 2 proton + Nicotinamide adenine dinucleotide - reduced in the cytosol. 4-Hydroxymethylsalicylaldehyde: NAD+ Oxidoreductase, encoded by SAG0105_RS112390 or WP_000542446.1.
- 1-Hydroxy-2-naphthaldehyde + Water + Nicotinamide adenine dinucleotide ⇌ 1-Hydroxy-2-naphthoate + 2 proton + Nicotinamide adenine dinucleotide - reduced in the cytosol. 1-Hydroxy-2-naphthaldehyde: NAD+ Oxidoreductase, encoded by WP_000542446.1 or SAG0105_RS112390.
- 4-Hydroxy-5-phenyltetrahydro-1,3-oxazin-2-one + Nicotinamide adenine dinucleotide ⇌ 5-Phenyl-1,3-oxazinane-2,4-dione + proton + Nicotinamide adenine dinucleotide - reduced in the cytosol. 4-hydroxy-5-phenyltetrahydro-1,3-oxazin-2-one:NAD+ oxidoreductase, encoded by SAG0105_RS114980 or QOR44_RS07990 [WP_001200719.1] or SAG0105_RS114985.
- ATP + Deoxy-5-methylcytidylate ⇌ 5-Methyldeoxycytidine diphosphate + ADP in the cytosol. ATP:5-methyldeoxycytidine-5-phosphate phosphotransferase, encoded by pyrH [WP_000433491.1].
- Water + 2-Hydroxy-3-methylbenzaldehyde + Nicotinamide adenine dinucleotide ⇌ 3-Methylsalicylate + 2 proton + Nicotinamide adenine dinucleotide - reduced in the cytosol. 3-Methylsalicylaldehyde: NAD+ Oxidoreductase, encoded by WP_000542446.1 or SAG0105_RS112390.
- 1-Naphthaldehyde + Water + Nicotinamide adenine dinucleotide ⇌ alpha-Naphthoic acid + 2 proton + Nicotinamide adenine dinucleotide - reduced in the cytosol. 1-Naphthaldehyde: NAD+ Oxidoreductase, encoded by WP_000542446.1 or SAG0105_RS112390.
- 2-Naphthaldehyde + Water + Nicotinamide adenine dinucleotide ⇌ beta-Naphthoic acid + 2 proton + Nicotinamide adenine dinucleotide - reduced in the cytosol. 2-Naphthaldehyde: NAD+ Oxidoreductase, encoded by WP_000542446.1 or SAG0105_RS112390.
- 2-Phenyl-1,3-propanediol monocarbamate + Nicotinamide adenine dinucleotide ⇌ 3-Carbamoyl-2-phenylpropionaldehyde + proton + Nicotinamide adenine dinucleotide - reduced in the cytosol. 2-phenyl-1,3-propanediol monocarbamate:NAD+ oxidoreductase, encoded by QOR44_RS07990 [WP_001200719.1] or SAG0105_RS114985 or SAG0105_RS114980.
- ATP + Streptomycin ⇌ ADP + Streptomycin 6-phosphate in the cytosol. ATP:streptomycin 6-phosphotransferase, encoded by SAG0105_RS118430 or WP_000909520.1.
- Water + Triacetate lactone ⇌ Triacetate in the cytosol. Triacetolactone lactonohydrolase, encoded by SAG0105_RS115050.
- Nicotinamide adenine dinucleotide + trans-3-Chloro-2-propene-1-ol ⇌ proton + Nicotinamide adenine dinucleotide - reduced + trans-3-Chloroallyl aldehyde in the cytosol. trans-3-Chloro-2-propene-1-ol:NAD+ oxidoreductase, encoded by SAG0105_RS114985 or QOR44_RS07990 [WP_001200719.1] or SAG0105_RS114980.
- 6-Thioinosine 5-monophosphate + Water + Nicotinamide adenine dinucleotide ⇌ 6-Thioxanthine 5-monophosphate + proton + Nicotinamide adenine dinucleotide - reduced in the cytosol. 6-thioinosine 5-monophosphate:NAD+ oxidoreductase, encoded by WP_000073444.1.
- ATP + Viomycin ⇌ ADP + proton + O-Phosphoviomycin in the cytosol. ATP:viomycin O-phosphotransferase, encoded by WP_000744289.1 or WP_000177411.1 or SAG0105_RS116655 or WP_000833755.1.